Pentose and glucuronate interconversions in Thermotoga petrophila (strain RKU-1 / ATCC BAA-488 / DSM 13995)
Subsystem of Path2Models BMID000000142040, a genome-scale metabolic model of Thermotoga petrophila (strain RKU-1 / ATCC BAA-488 / DSM 13995). It holds 14 reactions and 18 genes.
The model assigns no subsystems; reactions are grouped by the KEGG pathway of their KEGG reaction, so a group may be only a fragment of its pathway. Arrows are two-way because the pipeline did not curate directions.

- D-xylulose 5-phosphate(2-) <-> D-ribulose 5-phosphate(2-) in the intracellular. D-Ribulose-5-phosphate 3-epimerase (EC 5.1.3.1), encoded by Tpet_1014 or MetaCyc_GHJI_1044_MONOMER. KEGG R01529.
- acceptor beta-D-glucuronoside + H2O <-> D-glucopyranuronate + a primary alcohol in the intracellular. beta-D-glucuronoside glucuronosohydrolase (EC 3.2.1.31), encoded by Tpet_0490 or Tpet_1689. KEGG R01478.
- D-glucopyranuronate <-> D-fructuronate in the intracellular. D-glucuronate aldose-ketose-isomerase (EC 5.3.1.12), encoded by Tpet_0860. KEGG R01482.
- H(+) + NADH(2-) + D-fructuronate <-> D-mannonate + NAD(+) in the intracellular. D-Mannonate:NAD+ 5-oxidoreductase (EC 1.1.1.57), encoded by Tpet_0856. KEGG R02454.
- H2O + 2-dehydro-3-deoxy-D-gluconate <-> D-mannonate in the intracellular. D-mannonate hydro-lyase (EC 4.2.1.8), encoded by Tpet_0855 or MetaCyc_GHJI_885_MONOMER. KEGG R05606.
- H2O + UDP-D-glucose(2-) + 2 NAD(+) <-> 3 H(+) + 2 NADH(2-) + UDP-alpha-D-glucuronate(3-) in the intracellular. UDP-glucose:NAD+ 6-oxidoreductase (EC 1.1.1.22), encoded by MetaCyc_GHJI_340_MONOMER. KEGG R00286.
- L-arabinopyranose <-> L-Ribulose in the intracellular. L-Arabinose aldose-ketose-isomerase (EC 5.3.1.4), encoded by Tpet_0648. KEGG R01761.
- D-xylulose 5-phosphate(2-) <-> L-ribulose 5-phosphate(2-) in the intracellular. L-ribulose-5-phosphate 4-epimerase (EC 5.1.3.4), encoded by Tpet_0629 or MetaCyc_GHJI_645_MONOMER. KEGG R05850.
- H(+) + D-xylulose 5-phosphate(2-) + ADP <-> ATP + D-Xylulose in the intracellular. ATP:D-xylulose 5-phosphotransferase (EC 2.7.1.17), encoded by Tpet_0628 or Tpet_0808. KEGG R01639.
- D-xylose <-> D-Xylulose in the intracellular. D-xylose aldose-ketose-isomerase (EC 5.3.1.5), encoded by Tpet_1124 or Tpet_1673. KEGG R01432.
- D-Tagaturonate <-> alpha-D-galacturonate in the intracellular. D-Galacturonate aldose-ketose-isomerase (EC 5.3.1.12), encoded by Tpet_0860. KEGG R01983.
- ATP + L-Xylulose <-> ADP + L-Xylulose 1-phosphate in the intracellular. ATP:L-xylulose 1-phosphotransferase (EC 2.7.1.5), encoded by Tpet_1671. KEGG R01902.
- H(+) + glycolaldehyde + glycerone phosphate <-> L-Xylulose 1-phosphate in the intracellular. L-xylulose 1-phosphate glycolaldehyde-lyase (glycerone-phosphate-forming) (EC 4.1.2.19), encoded by Tpet_1672. KEGG R01785.
- H2O + 2-dehydro-3-deoxy-D-gluconate <-> D-altronate in the intracellular. D-altronate hydro-lyase (2-dehydro-3-deoxy-D-gluconate-forming) (EC 4.2.1.7), no gene assigned. KEGG R01540.